Vancomycin resistance - Helicobacter pylori F32
KEGG pathway heq01502
Organism: Helicobacter pylori F32 (Prokaryotes > Bacteria > Campylobacterota > Helicobacter)
Projected from a reference pathway through KEGG orthologs, so not all of it need apply to this organism.
Class: Human Diseases > Drug resistance: antimicrobial

Vancomycin (VCM) is a glycopeptide antibiotic agent that inhibits the synthesis of peptidolgycan in the production of bacterial cell walls. It is active in most Gram-positive bacteria and acts by binding to the D-Ala-D-Ala C-terminus of pentapeptide, thus blocking the addition of subunits to the peptidoglycan backbone. The resistance to VCM was first described among enterococci in the late 1980s in Europe. Subsequently, vancomycin-resistant enteococci (VRE) have been observed in many countries. The genes encoding resistance are carried on plasmids that can tranfer themselves from cell to cell and on tranponsons that can jump from plamids to the chromosome. Up to now, at least six resistance operon types are characterized, namely VanA, VanB, VanC, VanD, VanE and VanG. The VanA and VanB operons are detected on plasmids or in the chromosome, whereas the rest are found in the chromosome. In addition, Streptomyces, which is non-pathogenic, non-glycopeptide-producing actinomycete, also shows high-level resistance to VCM. In Streptomyces, novel genes (vanK and vanJ) are characterized with no counterparts found in the resistance clusters of pathogenic bacteria. The expression of vancomycin resistance pathway is induced by the VanS-VanR two component system, and D-Ala-D-Lac or D-Ala-D-Ser dipsipeptides are formed in place of D-Ala-D-Ala dipeptide. Thus, VCM cannot bind to pentadepsipeptide[D-Lac] or pentadepsipeptide[D-Ser]. The D-Ala-D-Lac variation shows high levels of resistance to VCM, especially in VanA type, wheras the D-Ala-D-Ser variation shows low levels of resistance. The modified pepidoglycan can interact with cross-linking enzymes (PBPs), thus cell wall is successfully formed.

Genes:
- ddl (HPF32_0704): D-alanyl-alanine synthetase A [K01921; EC 6.3.2.4]
- alr (HPF32_0418): alanine racemase, biosynthetic [K01775; EC 5.1.1.1]
- murF (HPF32_0706): D-alanyl-D-alanine-adding enzyme [K01929; EC 6.3.2.10]
- mraY (HPF32_0474): phospho-N-acetylmuramoyl-pentapeptide-transferase [K01000; EC 2.7.8.13]
- murG (HPF32_1090): N-acetylglucosaminyl transferase [K02563; EC 2.4.1.227]
